A KEGG organism pathway
Organism: Lysobacter sp. FW306-1B-D06B (Prokaryotes > Bacteria > other Gammaproteobacteria > Lysobacter)
Genes are placed on KEGG's reference pathway by orthology. The organism may not use every step.
Only part of this genome's gene assignments is listed here.

[Reactions]
  Phosphatidylserine => Phosphatidylethanolamine. Phosphatidylserine <=> Phosphatidylethanolamine + CO2 (R02055, EC 4.1.1.65). Catalysed by phosphatidylserine decarboxylase: asd (AAFF32_11265).
  sn-Glycerol 3-phosphate => 1-Acyl-sn-glycerol 3-phosphate. sn-Glycerol 3-phosphate + Acyl-CoA <=> 1-Acyl-sn-glycerol 3-phosphate + CoA (R00851, EC 2.3.1.15). Catalysed by glycerol-3-phosphate O-acyltransferase: plsB (AAFF32_02885).

The pathway described above: Glycerophospholipid metabolism - Lysobacter sp. FW306-1B-D06B
KEGG pathway lyf00564
Class: Metabolism > Lipid metabolism
